One subsystem of Model Exported from COBRA Toolbox (emilpaulitz/PCM), a genome-scale metabolic model of an organism or community that the file does not name: 13 reactions and 5 genes.

1. ATP:D-fructose-6-phosphate 1-phosphotransferase, EC 2.7.1.11
   Adenosine 5-triphosphate + H+, proton + D-Fructose 6-phosphate + 0.226403 prot_G00554 => Adenosine 5-diphosphate + Fructose 1,6-bisphosphate  (chloroplast)
   Genes: ATN13_2G22210
   Rhea 16109, 16110; KEGG R00756; MetaNetX MNXR145952

2. ATP:D-fructose-6-phosphate 1-phosphotransferase, EC 2.7.1.11
   Adenosine 5-triphosphate + H+, proton + D-Fructose 6-phosphate + 0.226306 prot_G01242 => Adenosine 5-diphosphate + Fructose 1,6-bisphosphate  (chloroplast)
   Genes: ATN13_5G60460
   Rhea 16109, 16110; KEGG R00756; MetaNetX MNXR145952

3. ATP:D-fructose 6-phosphotransferase, EC 2.7.1.1, 2.7.1.4
   Adenosine 5-triphosphate + H+, proton + D-Fructose + 0.00129479 prot_Q9C524 => Adenosine 5-diphosphate + D-Fructose 6-phosphate  (chloroplast)
   Genes: At1g66430
   Rhea 16125, 16126; KEGG R00760; MetaNetX MNXR106668

4. D-mannose-6-phosphate aldose-ketose-isomerase (reversible), EC 5.3.1.8
   D-Fructose 6-phosphate + 0.447201 prot_standard => 2 H+, proton + D-Mannose 6-phosphate  (chloroplast)
   Rhea 12356, 12357; MetaNetX MNXR191977
   Note: Evidence and GPR from Uniprot or BRENDA

5. D-mannose-6-phosphate aldose-ketose-isomerase, EC 5.3.1.8
   2 H+, proton + D-Mannose 6-phosphate + 0.447201 prot_standard => D-Fructose 6-phosphate  (chloroplast)
   Rhea 12356, 12357; MetaNetX MNXR191977
   Note: Evidence and GPR from Uniprot or BRENDA

6. GDP:D-mannose-1-phosphate guanylyltransferase, EC 2.7.7.22
   H+, proton + D-Mannose 1-phosphate + Guanosine diphosphate + 0.447201 prot_standard => Orthophosphate + GDP-mannose  (chloroplast)
   Rhea 12905, 12906; KEGG R00883; MetaNetX MNXR145513
   Note: Evidence and GPR from Uniprot or BRENDA

7. GDP-alpha-D-mannose 4,6-hydro-lyase (GDP-4-dehydro-alpha-D-rhamnose-forming);, EC 4.2.1.47
   GDP-mannose + 1.28653 prot_Q9SNY3 => H2O, water + GDP-4-dehydro-6-deoxy-D-mannose  (chloroplast)
   Genes: At5g66280
   Rhea 23820, 23821; KEGG R00888; MetaNetX MNXR189638
   Note: Evidence and GPR from Uniprot or BRENDA

8. GDP-L-fucose:NADP+ 4-oxidoreductase (3,5-epimerizing), EC 1.1.1.271
   NADPH + H+, proton + GDP-4-dehydro-6-deoxy-D-mannose + 0.447201 prot_standard => NADP+ + GDP-L-fucose  (chloroplast)
   Rhea 18885, 18886; KEGG R05692; MetaNetX MNXR198692
   Note: Imported from aragem model, gpr from Uniprot

9. GTP:alpha-D-mannose-1-phosphate guanylyltransferase, EC 2.7.7.13
   H+, proton + D-Mannose 1-phosphate + Guanosine triphosphate + 0.447201 prot_standard => Diphosphate, Pyrophosphate + GDP-mannose  (chloroplast)
   Rhea 15229, 15230; KEGG R00885; MetaNetX MNXR145509
   Note: Imported from aragem model, gpr from Uniprot

10. D-mannose 6-phosphate 1,6-phosphomutase, EC 5.4.2.8
   2 H+, proton + D-Mannose 6-phosphate + 0.447201 prot_standard => D-Mannose 1-phosphate  (chloroplast)
   Rhea 11140, 11141; KEGG R01818; MetaNetX MNXR145703
   Note: Evidence and GPR from Uniprot or BRENDA

11. D-mannose 6-phosphate 1,6-phosphomutase (reversible), EC 5.4.2.8
   D-Mannose 1-phosphate + 0.447201 prot_standard => 2 H+, proton + D-Mannose 6-phosphate  (chloroplast)
   Rhea 11140, 11141; KEGG R01818; MetaNetX MNXR145703
   Note: Evidence and GPR from Uniprot or BRENDA

12. D-glyceraldehyde-3-phosphate aldose-ketose-isomerase, EC 5.3.1.1
   Glyceraldehyde 3-phosphate + 0.00227774 prot_G00619 => glycerone phosphate  (chloroplast)
   Genes: ATN13_2G21080
   Rhea 18585, 18586; KEGG R01015; MetaNetX MNXR146574

13. D-glyceraldehyde-3-phosphate aldose-ketose-isomerase (reversible), EC 5.3.1.1
   glycerone phosphate + 0.00711163 prot_G00619 => Glyceraldehyde 3-phosphate  (chloroplast)
   Genes: ATN13_2G21080
   Rhea 18585, 18586; KEGG R01015; MetaNetX MNXR146574

Genes: ATN13_2G22210, ATN13_5G60460, At1g66430, At5g66280, ATN13_2G21080

Subsystem: Fructose and mannose metabolism